One subsystem of KBase model GCF_000014185.1, a genome-scale metabolic model of Rubrobacter xylanophilus DSM 9941: 5 reactions and 20 genes.
The model file names no subsystems; reactions are grouped by the subsystem or pathway that their identifiers have in BiGG, VMH, KEGG or MetaCyc, so a group may be only a fragment of its pathway.

1. (S)-3-Hydroxybutanoyl-CoA:NAD+ oxidoreductase, EC 1.1.1.211, 1.1.1.35
   NAD + (S)-3-Hydroxybutyryl-CoA <-> NADH + H+ + Acetoacetyl-CoA  (cytosol)
   Genes: RXYL_RS08950 and RXYL_RS12310 and RXYL_RS01880 and RXYL_RS10325 and RXYL_RS08830

2. Acetyl-CoA:acetyl-CoA C-acetyltransferase, EC 2.3.1.9
   2 Acetyl-CoA <-> CoA + Acetoacetyl-CoA  (cytosol)
   Genes: RXYL_RS12605 or (RXYL_RS11980 and RXYL_RS08055 and RXYL_RS09340 and RXYL_RS12315 and RXYL_RS08835 and RXYL_RS10320 and RXYL_RS11840) or (RXYL_RS11980 and RXYL_RS08055 and RXYL_RS09340 and RXYL_RS12315 and RXYL_RS08835 and RXYL_RS10320 and RXYL_RS11840)

3. (S)-3-Hydroxybutanoyl-CoA 3-epimerase, EC 5.1.2.3
   (S)-3-Hydroxybutyryl-CoA <-> (R)-3-Hydroxybutanoyl-CoA  (cytosol)
   Genes: RXYL_RS12310

4. (S)-3-Hydroxybutanoyl-CoA hydro-lyase, EC 4.2.1.-, 4.2.1.17, 4.2.1.55
   (S)-3-Hydroxybutyryl-CoA <-> H2O + Crotonyl-CoA  (cytosol)
   Genes: RXYL_RS08890 and RXYL_RS09335 and RXYL_RS11740 and RXYL_RS01875 and RXYL_RS12310 and RXYL_RS11415 and RXYL_RS10310

5. Butanoyl-CoA:oxygen 2-oxidoreductase, EC 1.3.3.6, 1.3.8.1, 1.3.99.-
   Crotonyl-CoA + FADH2 -> FAD + H+ + Butyryl-CoA  (cytosol)
   Genes: RXYL_RS08685

Genes: RXYL_RS08950, RXYL_RS12310, RXYL_RS01880, RXYL_RS10325, RXYL_RS08830, RXYL_RS12605, RXYL_RS11980, RXYL_RS08055, RXYL_RS09340, RXYL_RS12315, RXYL_RS08835, RXYL_RS10320, RXYL_RS11840, RXYL_RS08685, RXYL_RS08890, RXYL_RS09335, RXYL_RS11740, RXYL_RS01875, RXYL_RS11415, RXYL_RS10310

Subsystem: Fatty Acid Degradation